A KEGG organism pathway
Organism: Bordetella parapertussis Bpp5 (Prokaryotes > Bacteria > Betaproteobacteria > Bordetella)
The steps and any description are KEGG's general ones. This genome's genes are matched to them by orthology.
Only part of this genome's gene assignments is listed here.

## Reactions
Homogentisate => 4-Maleylacetoacetate. Homogentisate + Oxygen <=> 4-Maleylacetoacetate (R02519, EC 1.13.11.5). Catalysed by homogentisate 1,2-dioxygenase: hmgA (BN117_0838).
4-Maleylacetoacetate <=> 4-Fumarylacetoacetate (R03181, EC 5.2.1.2). Catalysed by maleylacetoacetate isomerase: BN117_3008.
4-Fumarylacetoacetate => Fumarate + Acetoacetate. Acetoacetate + Fumarate <=> 4-Fumarylacetoacetate + H2O (R01364, EC 3.7.1.2). Catalysed by fumarylacetoacetase: fahA (BN117_0837).
Acrylamide => Acrylic acid. Acrylic acid + Ammonia <=> Acrylamide + H2O (R05551, EC 3.5.1.4). Catalysed by amidase: BN117_1001.
3-Vinylcatechol => 2-Hydroxy-6-oxoocta-2,4,7-trienoate. 3-Vinylcatechol + Oxygen <=> 2-Hydroxy-6-oxoocta-2,4,7-trienoate (R05404, EC 1.13.11.2). Catalysed by catechol 2,3-dioxygenase: BN117_4316.
2-Hydroxy-6-oxoocta-2,4,7-trienoate => Acrylic acid + 2-Hydroxy-2,4-pentadienoate. 2-Hydroxy-6-oxoocta-2,4,7-trienoate + H2O <=> 2-Hydroxy-2,4-pentadienoate + Acrylic acid (R05362, EC 3.7.1.9). Catalysed by 2-hydroxymuconate-semialdehyde hydrolase: BN117_2519.
2-Phenylacetamide => Phenylacetic acid. 2-Phenylacetamide + H2O <=> Phenylacetic acid + Ammonia (R02540, EC 3.5.1.4). Catalysed by amidase: BN117_1001.

Name of this pathway: Styrene degradation - Bordetella parapertussis Bpp5
KEGG pathway bpar00643
Class: Metabolism > Xenobiotics biodegradation and metabolism
